Gut microbiome atlas model msp_0225: Pentose phosphate pathway
Organism: Alistipes obesi (metagenomic species pangenome msp_0225)
12 reactions.
The model file names no subsystems; reactions are grouped by the subsystem or pathway that their identifiers have in BiGG, VMH, KEGG or MetaCyc, so a group may be only a fragment of its pathway.

- ATP + D-Ribose → ADP + ribose-5-phosphate in the cytosol. ATP:D-ribose 5-phosphotransferase (EC 2.7.1.15), no gene assigned.
- ATP + ribose-5-phosphate → AMP + PRPP in the cytosol. ATP:D-ribose-5-phosphate pyrophosphotransferase (EC 2.7.6.1), no gene assigned.
- ribose-5-phosphate ⇌ D-Ribulose5-phosphate in the cytosol. D-Ribose-5-phosphate ketol-isomerase (EC 5.3.1.6), no gene assigned.
- D-Ribulose5-phosphate ⇌ D-Xylulose5-phosphate in the cytosol. D-Ribulose-5-phosphate 3-epimerase (EC 5.1.3.1), no gene assigned.
- Ribose 1-phosphate ⇌ ribose-5-phosphate in the cytosol. D-Ribose 1,5-phosphomutase (EC 5.4.2.2, 5.4.2.7), no gene assigned.
- deoxyribose-5-phosphate ⇌ Acetaldehyde + Glyceraldehyde3-phosphate in the cytosol. 2-Deoxy-D-ribose-5-phosphate acetaldehyde-lyase (EC 4.1.2.4), no gene assigned.
- Glyceraldehyde3-phosphate + Sedoheptulose7-phosphate → ribose-5-phosphate + D-Xylulose5-phosphate in the cytosol. Sedoheptulose-7-phosphate:D-glyceraldehyde-3-phosphate (EC 2.2.1.1), no gene assigned.
- NAD + beta-D-Glucose ⇌ NADH + H+ + Gluconolactone in the cytosol. beta-D-Glucose:NAD+ 1-oxoreductase (EC 1.1.1.47), no gene assigned.
- NADP + beta-D-Glucose ⇌ NADPH + H+ + Gluconolactone in the cytosol. beta-D-Glucose:NADP+ 1-oxoreductase (EC 1.1.1.47), no gene assigned.
- ATP + 2-keto-3-deoxygluconate → ADP + 2-Keto-3-deoxy-6-phosphogluconate in the cytosol. ATP:2-dehydro-3-deoxy-D-gluconate 6-phosphotransferase (EC 2.7.1.45), no gene assigned.
- ADP + deoxyribose-5-phosphate ⇌ ATP + Thyminose in the cytosol. Deoxyribokinase (EC 2.7.1.15), no gene assigned.
- D-Glucose + Q → Gluconolactone + QH2 in the cytosol. D-glucose:ubiquinone oxidoreductase (EC 1.1.5.2), no gene assigned.